One subsystem of blankName (saracardoso/Metabolic_Models), a genome-scale metabolic model of Homo sapiens: 4034 reactions and 586 genes (part 1 of 21).

1. MAR07294
   glucosyl-(alpha-D-mannosyl)6-beta-D-mannosyl-diacetylchitobiosyl-L-asparagine (protein) [endoplasmic reticulum] → glucosyl-(alpha-D-mannosyl)6-beta-D-mannosyl-diacetylchitobiosyl-L-asparagine (protein) [Golgi apparatus]

2. MAR07295
   (alpha-D-Glucosyl)3-(alpha-D-mannosyl)8-beta-D-mannosyl-diacetylchitobiosyl-L-asparagine (protein) [endoplasmic reticulum] → (alpha-D-Glucosyl)3-(alpha-D-mannosyl)8-beta-D-mannosyl-diacetylchitobiosyl-L-asparagine (protein) [Golgi apparatus] Closed in the default model.

3. MAR07296
   (alpha-D-Glucosyl)2-(alpha-D-mannosyl)8-beta-D-mannosyl-diacetylchitobiosyl-L-asparagine (protein) [endoplasmic reticulum] → (alpha-D-Glucosyl)2-(alpha-D-mannosyl)8-beta-D-mannosyl-diacetylchitobiosyl-L-asparagine (protein) [Golgi apparatus] Closed in the default model.

4. MAR07297
   (alpha-D-Glucosyl)-(alpha-D-mannosyl)8-beta-D-mannosyl-diacetylchitobiosyl-L-asparagine (protein) [endoplasmic reticulum] → (alpha-D-Glucosyl)-(alpha-D-mannosyl)8-beta-D-mannosyl-diacetylchitobiosyl-L-asparagine (protein) [Golgi apparatus] Closed in the default model.

5. MAR07298
   glucosyl-(alpha-D-mannosyl)7-beta-D-mannosyl-diacetylchitobiosyl-L-asparagine, isoform B (protein) [endoplasmic reticulum] → glucosyl-(alpha-D-mannosyl)7-beta-D-mannosyl-diacetylchitobiosyl-L-asparagine, isoform B (protein) [Golgi apparatus] Closed in the default model.

6. MAR07299
   glucosyl-(alpha-D-mannosyl)7-beta-D-mannosyl-diacetylchitobiosyl-L-asparagine, isoform C (protein) [endoplasmic reticulum] → glucosyl-(alpha-D-mannosyl)7-beta-D-mannosyl-diacetylchitobiosyl-L-asparagine, isoform C (protein) [Golgi apparatus] Closed in the default model.

7. MAR07300
   (alpha-D-mannosyl)7-beta-D-mannosyl-diacetylchitobiosyl-L-asparagine, isoform B (protein) [endoplasmic reticulum] → (alpha-D-mannosyl)7-beta-D-mannosyl-diacetylchitobiosyl-L-asparagine, isoform B (protein) [Golgi apparatus] Closed in the default model.

8. MAR02514
   (4Z,7Z,10Z,13Z,16Z,19Z)-docosahexaenoyl-CoA [cytosol] ⇌ (4Z,7Z,10Z,13Z,16Z,19Z)-docosahexaenoyl-CoA [peroxisome]

9. MAR02412
   (4Z,7Z,10Z,13Z,16Z)-docosapentaenoyl-CoA [cytosol] ⇌ (4Z,7Z,10Z,13Z,16Z)-docosapentaenoyl-CoA [peroxisome]

10. MAR03106
   acetyl-CoA [cytosol] ⇌ acetyl-CoA [peroxisome]

11. MAR03481
   phytanoyl-CoA [cytosol] ⇌ phytanoyl-CoA [peroxisome]
   Genes: SCP2

12. MAR03517
   4(R),8-dimethyl-nonanoyl-CoA [cytosol] ⇌ 4(R),8-dimethyl-nonanoyl-CoA [peroxisome]

13. MAR01619, EC 6.2.1.7
   3alpha,7alpha,12alpha-trihydroxy-5beta-cholestanate [cytosol] → 3alpha,7alpha,12alpha-trihydroxy-5beta-cholestanate [endoplasmic reticulum]
   Genes: SLC27A5 or SLC27A2
   Evidence: PMID 12543708 Closed in the default model.

14. MAR01620, EC 6.2.1.7
   3alpha,7alpha,12alpha-trihydroxy-5beta-cholestanate [cytosol] ⇌ 3alpha,7alpha,12alpha-trihydroxy-5beta-cholestanate [mitochondria]
   Genes: SLC27A5 or SLC27A2
   Evidence: PMID 12543708

15. Lipid, Flip-Flop Intracellular Transport, EC 2.3.1.21
   3alpha,7alpha,12alpha-trihydroxy-5beta-cholestanate [mitochondria] → 3alpha,7alpha,12alpha-trihydroxy-5beta-cholestanate [peroxisome]
   Evidence: PMID 12840657 Closed in the default model.

16. MAR01622
   3alpha,7alpha,12alpha-trihydroxy-5beta-cholestanate [cytosol] + ATP [cytosol] + H2O [cytosol] → 3alpha,7alpha,12alpha-trihydroxy-5beta-cholestanate [peroxisome] + ADP [cytosol] + H+ [cytosol] + Pi [cytosol]
   Genes: ABCD3
   Evidence: PMID 17173541 Closed in the default model.

17. MAR01623
   3alpha,7alpha,12alpha-trihydroxy-5beta-cholestanate [cytosol] → 3alpha,7alpha,12alpha-trihydroxy-5beta-cholestanate [peroxisome] Closed in the default model.

18. MAR01629, EC 1.14.13.95
   25(R)THCA-CoA [cytosol] ⇌ 25(R)THCA-CoA [peroxisome]
   Genes: CYP8B1
   Evidence: PMID 12543708

19. MAR01630, EC 1.14.13.95
   25(R)THCA-CoA [cytosol] ⇌ 25(R)THCA-CoA [mitochondria]
   Genes: CYP8B1
   Evidence: PMID 12543708

20. MAR01631, EC 1.14.13.95
   25(R)THCA-CoA [cytosol] → 25(R)THCA-CoA [endoplasmic reticulum]
   Genes: CYP8B1
   Evidence: PMID 12543708 Closed in the default model.

21. Postulated Transport Reaction
   25(R)THCA-CoA [endoplasmic reticulum] + ATP [endoplasmic reticulum] + H2O [endoplasmic reticulum] → 25(R)THCA-CoA [peroxisome] + ADP [endoplasmic reticulum] + H+ [endoplasmic reticulum] + Pi [endoplasmic reticulum]
   Evidence: PMID 12543708, 17034878 Closed in the default model.

22. MAR01665, EC 6.2.1.7
   cholate [peroxisome] → cholate [cytosol]
   Genes: SLC27A5 or SLC27A2
   Evidence: PMID 12543708 Closed in the default model.

23. MAR01850
   cholate [cytosol] → cholate [endoplasmic reticulum]
   Evidence: PMID 15975683 Closed in the default model.

24. MAR08658
   ATP [cytosol] + cholate [cytosol] + H2O [cytosol] → ADP [cytosol] + cholate [extracellular] + H+ [cytosol] + Pi [cytosol]
   Genes: ABCB11 or ABCC3

25. MAR08659
   cholate [extracellular] + HCO3- [cytosol] → cholate [cytosol] + HCO3- [extracellular]
   Genes: SLCO1A2 or SLCO1B3 or SLCO1B1 Closed in the default model.

26. MAR04436
   GSH [cytosol] + HCO3- [cytosol] + histamine [extracellular] ⇌ GSH [extracellular] + HCO3- [extracellular] + histamine [cytosol]
   Genes: SLCO1A2 and SLCO1B3
   Evidence: PMID 14579113

27. MAR06060
   GSH [cytosol] + HCO3- [cytosol] + lithocholate [extracellular] ⇌ GSH [extracellular] + HCO3- [extracellular] + lithocholate [cytosol]
   Genes: SLCO1A2 and SLCO1B3
   Evidence: PMID 11076394, 11076396, 14579113

28. MAR06095
   bilirubin [extracellular] + GSH [cytosol] + HCO3- [cytosol] ⇌ bilirubin [cytosol] + GSH [extracellular] + HCO3- [extracellular]
   Genes: SLCO1A2 and SLCO1B3
   Evidence: PMID 11076394, 11076396, 14579113

29. MAR04765
   bilirubin [cytosol] ⇌ bilirubin [endoplasmic reticulum]
   Evidence: PMID 12883891, 12856180, 11023036, 1554704, 18021224, 4553030, 793184, 8725559, 8781017, 12739169

30. MAR05004
   bilirubin [cytosol] + Na+ [cytosol] → bilirubin [endoplasmic reticulum] + Na+ [endoplasmic reticulum]
   Genes: CP
   Evidence: PMID 11023036, 1554704, 18021224, 4553030, 8725559 Closed in the default model.

31. MAR06097
   GSH [cytosol] + HCO3- [cytosol] + thyroxine [extracellular] ⇌ GSH [extracellular] + HCO3- [extracellular] + thyroxine [cytosol]
   Genes: SLCO1A2 and SLCO1B3
   Evidence: PMID 11076394, 11076396, 14579113

32. MAR06099
   GSH [cytosol] + HCO3- [cytosol] + triiodothyronine [extracellular] ⇌ GSH [extracellular] + HCO3- [extracellular] + triiodothyronine [cytosol]
   Genes: SLCO1A2 and SLCO1B3
   Evidence: PMID 11076394, 11076396, 14579113

33. MAR06102
   GSH [cytosol] + HCO3- [cytosol] + prostaglandin E2 [extracellular] ⇌ GSH [extracellular] + HCO3- [extracellular] + prostaglandin E2 [cytosol]
   Genes: SLCO1A2 and SLCO1B3
   Evidence: PMID 11076394, 11076396, 14579113

34. MAR06104
   bilirubin-bisglucuronoside [extracellular] + GSH [cytosol] + HCO3- [cytosol] ⇌ bilirubin-bisglucuronoside [cytosol] + GSH [extracellular] + HCO3- [extracellular]
   Genes: SLCO1B1
   Evidence: PMID 11076394, 11076396, 14579113

35. MAR06250
   bilirubin-bisglucuronoside [cytosol] → bilirubin-bisglucuronoside [extracellular]
   Genes: SLC22A10
   Evidence: PMID 12883891, 12856180, 11023036, 1554704, 18021224, 4553030, 793184, 8725559, 8781017, 12739169 Closed in the default model.

36. MAR06136
   bilirubin-bisglucuronoside [extracellular] + glutathionyl-leukotriene C4 [cytosol] + HCO3- [cytosol] → bilirubin-bisglucuronoside [cytosol] + glutathionyl-leukotriene C4 [extracellular] + HCO3- [extracellular]
   Genes: SLCO1B1
   Evidence: PMID 14579113, 11076396 Closed in the default model.

37. Glucuronidated Compound Transport
   bilirubin-bisglucuronoside [cytosol] ⇌ bilirubin-bisglucuronoside [endoplasmic reticulum]

38. MAR01895
   ATP [endoplasmic reticulum] + bilirubin-bisglucuronoside [endoplasmic reticulum] + H2O [endoplasmic reticulum] → ADP [endoplasmic reticulum] + bilirubin-bisglucuronoside [extracellular] + H+ [endoplasmic reticulum] + Pi [endoplasmic reticulum]
   Genes: ABCC2 or ABCC1 or ABCC3
   Evidence: PMID 16983557, 16847695 Closed in the default model.

39. MAR06137
   bilirubin-bisglucuronoside [extracellular] + HCO3- [cytosol] + S-glutathionyl-2-4-dinitrobenzene [cytosol] → bilirubin-bisglucuronoside [cytosol] + HCO3- [extracellular] + S-glutathionyl-2-4-dinitrobenzene [extracellular]
   Genes: SLCO1B1
   Evidence: PMID 14579113, 11076396 Closed in the default model.

40. MAR06072
   HCO3- [cytosol] + S-glutathionyl-2-4-dinitrobenzene [cytosol] + taurolithocholate [extracellular] ⇌ HCO3- [extracellular] + S-glutathionyl-2-4-dinitrobenzene [extracellular] + taurolithocholate [cytosol]
   Genes: SLCO1A2 and SLCO1B3
   Evidence: PMID 11076394, 11076396, 14579113

41. MAR06088
   HCO3- [cytosol] + S-glutathionyl-ethacrynic acid [cytosol] + sulfoglycolithocholate [extracellular] ⇌ HCO3- [extracellular] + S-glutathionyl-ethacrynic acid [extracellular] + sulfoglycolithocholate [cytosol]
   Genes: SLCO1A2 and SLCO1B3
   Evidence: PMID 11076394, 11076396, 14579113

42. MAR06105
   GSH [cytosol] + HCO3- [cytosol] + thromboxane B2 [extracellular] ⇌ GSH [extracellular] + HCO3- [extracellular] + thromboxane B2 [cytosol]
   Genes: SLCO1B1
   Evidence: PMID 11076394, 11076396, 14579113

43. MAR06106
   GSH [cytosol] + HCO3- [cytosol] + leukotriene E4 [extracellular] ⇌ GSH [extracellular] + HCO3- [extracellular] + leukotriene E4 [cytosol]
   Genes: SLCO1B1
   Evidence: PMID 11076394, 11076396, 14579113

44. MAR06107
   bilirubin-monoglucuronoside [extracellular] + GSH [cytosol] + HCO3- [cytosol] ⇌ bilirubin-monoglucuronoside [cytosol] + GSH [extracellular] + HCO3- [extracellular]
   Genes: SLCO1B1
   Evidence: PMID 11076394, 11076396, 14579113

45. MAR06258
   bilirubin-monoglucuronoside [cytosol] → bilirubin-monoglucuronoside [extracellular]
   Genes: SLC22A10
   Evidence: PMID 12883891, 12856180, 11023036, 1554704, 18021224, 4553030, 793184, 8725559, 8781017, 12739169 Closed in the default model.

46. MAR06160
   bilirubin-monoglucuronoside [extracellular] + glutathionyl-leukotriene C4 [cytosol] + HCO3- [cytosol] → bilirubin-monoglucuronoside [cytosol] + glutathionyl-leukotriene C4 [extracellular] + HCO3- [extracellular]
   Genes: SLCO1B1
   Evidence: PMID 14579113, 11076396 Closed in the default model.

47. MAR08633
   ATP [cytosol] + bilirubin-monoglucuronoside [cytosol] + H2O [cytosol] → ADP [cytosol] + bilirubin-monoglucuronoside [extracellular] + H+ [cytosol] + Pi [cytosol]
   Genes: ABCC1

48. MAR06161
   bilirubin-monoglucuronoside [extracellular] + HCO3- [cytosol] + S-glutathionyl-2-4-dinitrobenzene [cytosol] → bilirubin-monoglucuronoside [cytosol] + HCO3- [extracellular] + S-glutathionyl-2-4-dinitrobenzene [extracellular]
   Genes: SLCO1B1
   Evidence: PMID 14579113, 11076396 Closed in the default model.

49. Glucuronidated Compound Transport
   bilirubin-monoglucuronoside [cytosol] → bilirubin-monoglucuronoside [endoplasmic reticulum] Closed in the default model.

50. MAR01897
   ATP [endoplasmic reticulum] + bilirubin-monoglucuronoside [endoplasmic reticulum] + H2O [endoplasmic reticulum] → ADP [endoplasmic reticulum] + bilirubin-monoglucuronoside [extracellular] + H+ [endoplasmic reticulum] + Pi [endoplasmic reticulum]
   Genes: ABCC2 or ABCC1
   Evidence: PMID 16983557, 16847695 Closed in the default model.

51. MAR06162
   bilirubin-monoglucuronoside [extracellular] + HCO3- [cytosol] + S-glutathionyl-ethacrynic acid [cytosol] → bilirubin-monoglucuronoside [cytosol] + HCO3- [extracellular] + S-glutathionyl-ethacrynic acid [extracellular]
   Genes: SLCO1B1
   Evidence: PMID 14579113, 11076396 Closed in the default model.

52. MAR06142
   20-hydroxy-arachidonate [cytosol] + glutathionyl-leukotriene C4 [extracellular] + HCO3- [extracellular] → 20-hydroxy-arachidonate [extracellular] + glutathionyl-leukotriene C4 [cytosol] + HCO3- [cytosol]
   Genes: SLCO1B1
   Evidence: PMID 14579113, 11076396 Closed in the default model.

53. MAR01898
   glutathionyl-leukotriene C4 [cytosol] + HCO3- [cytosol] + noradrenaline [extracellular] → glutathionyl-leukotriene C4 [extracellular] + HCO3- [extracellular] + noradrenaline [cytosol]
   Genes: SLC7A9 or SLCO1A2 or SLCO1B3
   Evidence: PMID 14579113 Closed in the default model.

54. MAR06143
   20-hydroxy-arachidonate [cytosol] + HCO3- [extracellular] + S-glutathionyl-2-4-dinitrobenzene [extracellular] → 20-hydroxy-arachidonate [extracellular] + HCO3- [cytosol] + S-glutathionyl-2-4-dinitrobenzene [cytosol]
   Genes: SLCO1B1
   Evidence: PMID 14579113, 11076396 Closed in the default model.

55. MAR01878
   HCO3- [cytosol] + taurocholate [extracellular] → HCO3- [extracellular] + taurocholate [cytosol]
   Genes: SLCO1A2 or SLCO4A1 or SLCO1B3 or SLCO1B1 Closed in the default model.

56. MAR06144
   20-hydroxy-arachidonate [cytosol] + HCO3- [extracellular] + S-glutathionyl-ethacrynic acid [extracellular] → 20-hydroxy-arachidonate [extracellular] + HCO3- [cytosol] + S-glutathionyl-ethacrynic acid [cytosol]
   Genes: SLCO1B1
   Evidence: PMID 14579113, 11076396 Closed in the default model.

57. MAR01899
   HCO3- [cytosol] + noradrenaline [extracellular] + S-glutathionyl-2-4-dinitrobenzene [cytosol] → HCO3- [extracellular] + noradrenaline [cytosol] + S-glutathionyl-2-4-dinitrobenzene [extracellular]
   Genes: SLC7A9 or SLCO1A2 or SLCO1B3
   Evidence: PMID 14579113 Closed in the default model.

58. MAR06214
   GSH [cytosol] + HCO3- [cytosol] + noradrenaline [extracellular] ⇌ GSH [extracellular] + HCO3- [extracellular] + noradrenaline [cytosol]
   Genes: SLCO1A2 and SLCO1B3
   Evidence: PMID 14579113

59. MAR06219
   GSH [cytosol] + HCO3- [cytosol] + LTD4 [extracellular] ⇌ GSH [extracellular] + HCO3- [extracellular] + LTD4 [cytosol]
   Genes: SLCO2A1
   Evidence: PMID 11076394, 11076396, 14579113

60. MAR06220
   20-hydroxy-arachidonate [cytosol] + GSH [extracellular] + HCO3- [extracellular] → 20-hydroxy-arachidonate [extracellular] + GSH [cytosol] + HCO3- [cytosol]
   Genes: SLCO2A1
   Evidence: PMID 11076394, 11076396, 14579113 Closed in the default model.

61. MAR08771
   ATP [cytosol] + GSH [cytosol] + H2O [cytosol] → ADP [cytosol] + GSH [mitochondria] + H+ [cytosol] + Pi [cytosol] Closed in the default model.

62. MAR06391
   AKG [cytosol] + GSH [mitochondria] ⇌ AKG [mitochondria] + GSH [cytosol]
   Genes: SLC25A11
   Evidence: PMID 15845418

63. MAR08022
   AKG [cytosol] + L-2-aminoadipate [mitochondria] ⇌ AKG [mitochondria] + L-2-aminoadipate [cytosol]
   Genes: SLC25A21

64. MAR04237
   2-oxoadipate [cytosol] + AKG [mitochondria] → 2-oxoadipate [mitochondria] + AKG [cytosol]
   Genes: SLC25A21
   Evidence: PMID 14598172 Closed in the default model.

65. MAR06014
   AKG [cytosol] + pyruvate [extracellular] → AKG [extracellular] + pyruvate [cytosol]
   Genes: SLC16A8 or SLC16A6 or SLC16A7 or SLC16A3 or SLC16A1 or SLC16A4 or SLC16A5
   Evidence: PMID 12739169 Closed in the default model.

66. MAR04933
   AKG [extracellular] + Na+ [extracellular] → AKG [cytosol] + Na+ [cytosol]
   Genes: SLC25A19
   Evidence: PMID 11287335, 11327718

67. MAR06022
   acetate [extracellular] + AKG [cytosol] → acetate [cytosol] + AKG [extracellular]
   Genes: SLC16A8 or SLC16A6 or SLC16A7 or SLC16A3 or SLC16A1 or SLC16A4 or SLC16A5
   Evidence: PMID 12739169 Closed in the default model.

68. MAR06001
   acetate [cytosol] + acetoacetate [extracellular] → acetate [extracellular] + acetoacetate [cytosol]
   Genes: SLC16A8 or SLC16A6 or SLC16A7 or SLC16A3 or SLC16A1 or SLC16A4 or SLC16A5
   Evidence: PMID 12739169 Closed in the default model.

69. MAR04934
   acetate [extracellular] + Na+ [extracellular] → acetate [cytosol] + Na+ [cytosol]
   Evidence: PMID 12107270, 12739169, 12829793, 17245649, 18375207, 8476015, 8557697, 9786900 Closed in the default model.

70. MAR06015
   acetate [cytosol] + pyruvate [extracellular] ⇌ acetate [extracellular] + pyruvate [cytosol]
   Genes: SLC16A8 or SLC16A6 or SLC16A7 or SLC16A3 or SLC16A1 or SLC16A4 or SLC16A5
   Evidence: PMID 12739169

71. MAR04935
   acetate [extracellular] + H+ [extracellular] → acetate [cytosol] + H+ [cytosol]
   Genes: SLC16A8 or SLC16A6 or SLC16A7 or SLC16A3 or SLC16A1 or SLC16A4 or SLC16A5
   Evidence: PMID 12107270, 12739169, 12829793, 17173541, 17245649, 18305372, 18375207, 8476015, 8557697, 9651205, 9786900 Closed in the default model.

72. MAR06031
   acetate [cytosol] + formate [extracellular] → acetate [extracellular] + formate [cytosol]
   Genes: SLC16A8 or SLC16A6 or SLC16A7 or SLC16A3 or SLC16A1 or SLC16A4 or SLC16A5
   Evidence: PMID 12739169 Closed in the default model.

73. MAR06008
   2-hydroxybutyrate [cytosol] + acetate [extracellular] → 2-hydroxybutyrate [extracellular] + acetate [cytosol]
   Genes: SLC16A8 or SLC16A6 or SLC16A7 or SLC16A3 or SLC16A1 or SLC16A4 or SLC16A5
   Evidence: PMID 12739169 Closed in the default model.

74. MAR06006
   2-hydroxybutyrate [cytosol] + acetoacetate [extracellular] ⇌ 2-hydroxybutyrate [extracellular] + acetoacetate [cytosol]
   Genes: SLC16A8 or SLC16A6 or SLC16A7 or SLC16A3 or SLC16A1 or SLC16A4 or SLC16A5
   Evidence: PMID 12739169

75. MAR06054
   (R)-3-hydroxybutanoate [cytosol] + 2-hydroxybutyrate [extracellular] → (R)-3-hydroxybutanoate [extracellular] + 2-hydroxybutyrate [cytosol]
   Genes: SLC16A8 or SLC16A6 or SLC16A7 or SLC16A3 or SLC16A1 or SLC16A4 or SLC16A5
   Evidence: PMID 12739169 Closed in the default model.

76. MAR05018
   (R)-3-hydroxybutanoate [extracellular] + H+ [extracellular] → (R)-3-hydroxybutanoate [cytosol] + H+ [cytosol]
   Genes: SLC16A8 or SLC16A6 or SLC16A7 or SLC16A3 or SLC16A1 or SLC16A4 or SLC16A5
   Evidence: PMID 12739169, 18305372 Closed in the default model.

77. MAR06021
   (R)-3-hydroxybutanoate [cytosol] + pyruvate [extracellular] ⇌ (R)-3-hydroxybutanoate [extracellular] + pyruvate [cytosol]
   Genes: SLC16A8 or SLC16A6 or SLC16A7 or SLC16A3 or SLC16A1 or SLC16A4 or SLC16A5
   Evidence: PMID 12739169

78. MAR06000
   acetoacetate [cytosol] + pyruvate [extracellular] ⇌ acetoacetate [extracellular] + pyruvate [cytosol]
   Genes: SLC16A8 or SLC16A6 or SLC16A7 or SLC16A3 or SLC16A1 or SLC16A4 or SLC16A5
   Evidence: PMID 12739169

79. MAR04976
   acetoacetate [extracellular] + H+ [extracellular] → acetoacetate [cytosol] + H+ [cytosol]
   Genes: SLC16A8 or SLC16A6 or SLC16A7 or SLC16A3 or SLC16A1 or SLC16A4 or SLC16A5
   Evidence: PMID 12107270, 12739169, 12829793, 17173541, 17245649, 18305372, 18375207, 8476015, 8557697, 9786900 Closed in the default model.

80. MAR06002
   acetoacetate [cytosol] + formate [extracellular] → acetoacetate [extracellular] + formate [cytosol]
   Genes: SLC16A8 or SLC16A6 or SLC16A7 or SLC16A3 or SLC16A1 or SLC16A4 or SLC16A5
   Evidence: PMID 12739169 Closed in the default model.

81. MAR06004
   acetoacetate [extracellular] + L-lactate [cytosol] → acetoacetate [cytosol] + L-lactate [extracellular]
   Genes: SLC16A8 or SLC16A6 or SLC16A7 or SLC16A3 or SLC16A1 or SLC16A4 or SLC16A5
   Evidence: PMID 12739169 Closed in the default model.

82. MAR06003
   acetoacetate [cytosol] + propanoate [extracellular] → acetoacetate [extracellular] + propanoate [cytosol]
   Genes: SLC16A8 or SLC16A6 or SLC16A7 or SLC16A3 or SLC16A1 or SLC16A4 or SLC16A5
   Evidence: PMID 12739169 Closed in the default model.

83. MAR06025
   acetoacetate [extracellular] + AKG [cytosol] → acetoacetate [cytosol] + AKG [extracellular]
   Genes: SLC16A8 or SLC16A6 or SLC16A7 or SLC16A3 or SLC16A1 or SLC16A4 or SLC16A5
   Evidence: PMID 12739169 Closed in the default model.

84. MAR06005
   acetoacetate [cytosol] + retinoate [extracellular] → acetoacetate [extracellular] + retinoate [cytosol]
   Genes: SLC16A8 or SLC16A6 or SLC16A7 or SLC16A3 or SLC16A1 or SLC16A4 or SLC16A5
   Evidence: PMID 12739169 Closed in the default model.

85. MAR06047
   (R)-3-hydroxybutanoate [cytosol] + acetoacetate [extracellular] → (R)-3-hydroxybutanoate [extracellular] + acetoacetate [cytosol]
   Genes: SLC16A8 or SLC16A6 or SLC16A7 or SLC16A3 or SLC16A1 or SLC16A4 or SLC16A5
   Evidence: PMID 12739169 Closed in the default model.

86. MAR06046
   acetoacetate [cytosol] + butyrate [extracellular] → acetoacetate [extracellular] + butyrate [cytosol]
   Genes: SLC16A8 or SLC16A6 or SLC16A7 or SLC16A3 or SLC16A1 or SLC16A4 or SLC16A5
   Evidence: PMID 12739169 Closed in the default model.

87. MAR06019
   butyrate [cytosol] + pyruvate [extracellular] → butyrate [extracellular] + pyruvate [cytosol]
   Genes: SLC16A8 or SLC16A6 or SLC16A7 or SLC16A3 or SLC16A1 or SLC16A4 or SLC16A5
   Evidence: PMID 12739169 Closed in the default model.

88. MAR00155
   butyrate [extracellular] → butyrate [cytosol]
   Genes: SLC27A6 or FABP3 or SLC27A1 or CD36 or SLC27A3 or FABP2 or FABP1 or FABP7 or FABP5 or SLC27A4 or FABP6 or FABP4 or FABP12 or FABP9 Closed in the default model.

89. MAR06039
   butyrate [cytosol] + formate [extracellular] → butyrate [extracellular] + formate [cytosol]
   Genes: SLC16A8 or SLC16A6 or SLC16A7 or SLC16A3 or SLC16A1 or SLC16A4 or SLC16A5
   Evidence: PMID 12739169 Closed in the default model.

90. MAR06012
   2-hydroxybutyrate [cytosol] + butyrate [extracellular] → 2-hydroxybutyrate [extracellular] + butyrate [cytosol]
   Genes: SLC16A8 or SLC16A6 or SLC16A7 or SLC16A3 or SLC16A1 or SLC16A4 or SLC16A5
   Evidence: PMID 12739169 Closed in the default model.

91. MAR08075
   2-hydroxybutyrate [extracellular] + H+ [extracellular] → 2-hydroxybutyrate [cytosol] + H+ [cytosol]
   Genes: SLC16A7 or SLC16A3 or SLC16A1 Closed in the default model.

92. MAR06007
   2-hydroxybutyrate [cytosol] + pyruvate [extracellular] → 2-hydroxybutyrate [extracellular] + pyruvate [cytosol]
   Genes: SLC16A8 or SLC16A6 or SLC16A7 or SLC16A3 or SLC16A1 or SLC16A4 or SLC16A5
   Evidence: PMID 12739169 Closed in the default model.

93. MAR06016
   formate [cytosol] + pyruvate [extracellular] ⇌ formate [extracellular] + pyruvate [cytosol]
   Genes: SLC16A8 or SLC16A6 or SLC16A7 or SLC16A3 or SLC16A1 or SLC16A4 or SLC16A5
   Evidence: PMID 12739169

94. MAR06009
   2-hydroxybutyrate [cytosol] + formate [extracellular] → 2-hydroxybutyrate [extracellular] + formate [cytosol]
   Genes: SLC16A8 or SLC16A6 or SLC16A7 or SLC16A3 or SLC16A1 or SLC16A4 or SLC16A5
   Evidence: PMID 12739169 Closed in the default model.

95. MAR06037
   formate [cytosol] + propanoate [extracellular] → formate [extracellular] + propanoate [cytosol]
   Genes: SLC16A8 or SLC16A6 or SLC16A7 or SLC16A3 or SLC16A1 or SLC16A4 or SLC16A5
   Evidence: PMID 12739169 Closed in the default model.

96. MAR06023
   AKG [cytosol] + formate [extracellular] → AKG [extracellular] + formate [cytosol]
   Genes: SLC16A8 or SLC16A6 or SLC16A7 or SLC16A3 or SLC16A1 or SLC16A4 or SLC16A5
   Evidence: PMID 12739169 Closed in the default model.

97. MAR05992
   AKG [extracellular] + 3 Na+ [extracellular] → AKG [cytosol] + 3 Na+ [cytosol]
   Genes: SLC13A3
   Evidence: PMID 12739168, 12915942 Closed in the default model.

98. MAR06024
   AKG [cytosol] + propanoate [extracellular] → AKG [extracellular] + propanoate [cytosol]
   Genes: SLC16A8 or SLC16A6 or SLC16A7 or SLC16A3 or SLC16A1 or SLC16A4 or SLC16A5
   Evidence: PMID 12739169 Closed in the default model.

99. MAR06029
   (R)-3-hydroxybutanoate [cytosol] + AKG [extracellular] → (R)-3-hydroxybutanoate [extracellular] + AKG [cytosol]
   Genes: SLC16A8 or SLC16A6 or SLC16A7 or SLC16A3 or SLC16A1 or SLC16A4 or SLC16A5
   Evidence: PMID 12739169 Closed in the default model.

100. MAR06026
   AKG [cytosol] + L-lactate [extracellular] → AKG [extracellular] + L-lactate [cytosol]
   Genes: SLC16A8 or SLC16A6 or SLC16A7 or SLC16A3 or SLC16A1 or SLC16A4 or SLC16A5
   Evidence: PMID 12739169 Closed in the default model.

101. MAR06030
   2-hydroxybutyrate [cytosol] + AKG [extracellular] → 2-hydroxybutyrate [extracellular] + AKG [cytosol]
   Genes: SLC16A8 or SLC16A6 or SLC16A7 or SLC16A3 or SLC16A1 or SLC16A4 or SLC16A5
   Evidence: PMID 12739169 Closed in the default model.

102. MAR06027
   AKG [cytosol] + butyrate [extracellular] → AKG [extracellular] + butyrate [cytosol]
   Genes: SLC16A8 or SLC16A6 or SLC16A7 or SLC16A3 or SLC16A1 or SLC16A4 or SLC16A5
   Evidence: PMID 12739169 Closed in the default model.

103. Transport of Kynurenic Acid
   AKG [cytosol] + 4-hydroxy-2-quinolinecarboxylic acid [extracellular] ⇌ 4-hydroxy-2-quinolinecarboxylic acid [cytosol] + AKG [extracellular]
   Genes: SLC22A8 or SLC22A6

104. Transport of 2-Oxoadipate by Alpha-Ketoglutarate Antiport, EC 3.1.1.4
   2-oxoadipate [cytosol] + AKG [extracellular] → AKG [cytosol] + 2-oxoadipate [extracellular] Closed in the default model.

105. MAR06028
   AKG [cytosol] + retinoate [extracellular] → AKG [extracellular] + retinoate [cytosol]
   Genes: SLC16A8 or SLC16A6 or SLC16A7 or SLC16A3 or SLC16A1 or SLC16A4 or SLC16A5
   Evidence: PMID 12739169 Closed in the default model.

106. Transport of Homovanillate by Oat3
   AKG [extracellular] + homovanillate [cytosol] ⇌ AKG [cytosol] + homovanillate [extracellular]
   Genes: SLC22A8
   Evidence: PMID 11967025, 12679720, 21865262

107. MAR09623
   AKG [cytosol] + dehydroepiandrosterone sulfate [extracellular] → AKG [extracellular] + dehydroepiandrosterone sulfate [cytosol]
   Genes: SLC22A7 or SLC22A11 Closed in the default model.

108. Transport of 3-Hydroxy-Glutarate, Extracellular, Antiport
   AKG [extracellular] + 3-Hydroxy-Glutarate [cytosol] ⇌ AKG [cytosol] + 3-Hydroxy-Glutarate [extracellular]
   Genes: SLC22A8

109. MAR09624
   AKG [cytosol] + estrone 3-sulfate [extracellular] → AKG [extracellular] + estrone 3-sulfate [cytosol]
   Genes: SLC22A7 or SLC22A11 Closed in the default model.

110. Transport of 2-Hydroxy-Glutarate, Extracellular, Antiport
   AKG [extracellular] + 2-Hydroxy-Glutarate [cytosol] → AKG [cytosol] + 2-Hydroxy-Glutarate [extracellular]
   Genes: SLC22A8 Closed in the default model.

111. MAR04851
   AKG [cytosol] + succinate [mitochondria] → AKG [mitochondria] + succinate [cytosol]
   Genes: SLC25A10
   Evidence: PMID 14598172, 17173541, 18406340, 10585886, 4424886, 4441366, 5099217, 8329439 Closed in the default model.

112. MAR04852
   AKG [cytosol] + malate [mitochondria] ⇌ AKG [mitochondria] + malate [cytosol]
   Genes: SLC25A11
   Evidence: PMID 14598172, 17173541, 18406340, 10585886, 4424886, 4441366, 5099217, 8329439

113. MAR06286
   AKG [mitochondria] + citrate [cytosol] + H+ [cytosol] → AKG [cytosol] + citrate [mitochondria] + H+ [mitochondria]
   Genes: SLC25A1
   Evidence: PMID 14598172

114. MAR06330
   AKG [cytosol] + Pi [mitochondria] → AKG [mitochondria] + Pi [cytosol]
   Genes: SLC25A10
   Evidence: PMID 14598172, 10585886, 4424886, 4441366, 5099217, 8329439 Closed in the default model.

115. MAR06289
   AKG [mitochondria] + H+ [cytosol] + isocitrate [cytosol] → AKG [cytosol] + H+ [mitochondria] + isocitrate [mitochondria]
   Genes: SLC25A1
   Evidence: PMID 14598172

116. MAR00713
   AKG [cytosol] + isocitrate [peroxisome] → AKG [peroxisome] + isocitrate [cytosol]
   Genes: HIF1A
   Evidence: PMID 16919238, 14598172, 18406340, 8132483, 16919238, 17173541

117. MAR04972
   citrate [cytosol] + isocitrate [mitochondria] ⇌ citrate [mitochondria] + isocitrate [cytosol]
   Genes: SLC25A1
   Evidence: PMID 14598172

118. MAR04964
   citrate [mitochondria] + H+ [mitochondria] + malate [cytosol] → citrate [cytosol] + H+ [cytosol] + malate [mitochondria]
   Genes: SLC25A1
   Evidence: PMID 14598172, 18406340, 8132483, 16919238, 17173541

119. MAR04971
   citrate [mitochondria] + PEP [cytosol] ⇌ citrate [cytosol] + PEP [mitochondria]
   Genes: SLC25A1
   Evidence: PMID 14598172

120. MAR06276
   cis-aconitate [cytosol] + citrate [mitochondria] ⇌ cis-aconitate [mitochondria] + citrate [cytosol]
   Genes: SLC25A1
   Evidence: PMID 14598172

121. MAR06277
   cis-aconitate [cytosol] + isocitrate [mitochondria] ⇌ cis-aconitate [mitochondria] + isocitrate [cytosol]
   Genes: SLC25A1
   Evidence: PMID 14598172

122. MAR06298
   cis-aconitate [mitochondria] + PEP [cytosol] ⇌ cis-aconitate [cytosol] + PEP [mitochondria]
   Genes: SLC25A1
   Evidence: PMID 14598172

123. MAR06293
   AKG [mitochondria] + cis-aconitate [cytosol] + H+ [cytosol] → AKG [cytosol] + cis-aconitate [mitochondria] + H+ [mitochondria]
   Genes: SLC25A1
   Evidence: PMID 14598172

124. MAR07797
   AKG [cytosol] → AKG [peroxisome] Closed in the default model.

125. Mitochondrial Carrier (Mc) Tcdb:2.A.29.7.2
   AKG [cytosol] + isocitrate [mitochondria] ⇌ AKG [mitochondria] + isocitrate [cytosol]
   Genes: SLC25A1
   Evidence: PMID 14598172, 16919238, 17173541, 18406340, 8132483

126. Mitochondrial Carrier (Mc) Tcdb:2.A.29.7.2
   AKG [cytosol] + citrate [mitochondria] ⇌ AKG [mitochondria] + citrate [cytosol]
   Genes: SLC25A1
   Evidence: PMID 14598172, 16919238, 17173541, 18406340, 8132483

127. Mitochondrial Carrier (Mc) Tcdb:2.A.29.7.2
   AKG [cytosol] + cis-aconitate [mitochondria] ⇌ AKG [mitochondria] + cis-aconitate [cytosol]
   Genes: SLC25A1
   Evidence: PMID 14598172, 16919238, 17173541, 18406340, 8132483

128. MAR06294
   cis-aconitate [cytosol] + H+ [cytosol] + succinate [mitochondria] → cis-aconitate [mitochondria] + H+ [mitochondria] + succinate [cytosol]
   Genes: SLC25A1
   Evidence: PMID 14598172

129. Mitochondrial Carrier (Mc) Tcdb:2.A.29.7.2
   cis-aconitate [mitochondria] + succinate [cytosol] ⇌ cis-aconitate [cytosol] + succinate [mitochondria]
   Genes: SLC25A1
   Evidence: PMID 14598172, 16919238, 17173541, 18406340, 8132483

130. MAR06295
   cis-aconitate [cytosol] + H+ [cytosol] + malate [mitochondria] → cis-aconitate [mitochondria] + H+ [mitochondria] + malate [cytosol]
   Genes: SLC25A1
   Evidence: PMID 14598172

131. Mitochondrial Carrier (Mc) Tcdb:2.A.29.7.2
   cis-aconitate [mitochondria] + malate [cytosol] ⇌ cis-aconitate [cytosol] + malate [mitochondria]
   Genes: SLC25A1
   Evidence: PMID 14598172, 16919238, 17173541, 18406340, 8132483

132. MAR06296
   cis-aconitate [cytosol] + H+ [cytosol] + oxalate [mitochondria] → cis-aconitate [mitochondria] + H+ [mitochondria] + oxalate [cytosol]
   Genes: SLC25A1
   Evidence: PMID 14598172

133. Mitochondrial Carrier (Mc) Tcdb:2.A.29.7.2
   cis-aconitate [mitochondria] + oxalate [cytosol] ⇌ cis-aconitate [cytosol] + oxalate [mitochondria]
   Genes: SLC25A1
   Evidence: PMID 14598172, 16919238, 17173541, 18406340, 8132483

134. Transport of Cis-Aconitate, Extracellular
   cis-aconitate [cytosol] + 3 Na+ [cytosol] → 3 Na+ [extracellular] + cis-aconitate [extracellular] Closed in the default model.

135. MAR06288
   citrate [cytosol] + H+ [cytosol] + oxalate [mitochondria] → citrate [mitochondria] + H+ [mitochondria] + oxalate [cytosol]
   Genes: SLC25A1
   Evidence: PMID 14598172

136. MAR04957
   citrate [mitochondria] → citrate [cytosol] Closed in the default model.

137. MAR06287
   citrate [cytosol] + H+ [cytosol] + succinate [mitochondria] → citrate [mitochondria] + H+ [mitochondria] + succinate [cytosol]
   Genes: SLC25A1
   Evidence: PMID 14598172

138. Citrate Transport, Mitochondrial, EC 4.2.1.56
   citrate [cytosol] + malate [mitochondria] ⇌ citrate [mitochondria] + malate [cytosol]
   Genes: SLC25A1
   Evidence: PMID 14598172

139. Mitochondrial Carrier (Mc) Tcdb:2.A.29.7.2
   citrate [cytosol] + succinate [mitochondria] ⇌ citrate [mitochondria] + succinate [cytosol]
   Genes: SLC25A1
   Evidence: PMID 14598172, 16919238, 17173541, 18406340, 8132483

140. Mitochondrial Carrier (Mc) Tcdb:2.A.29.7.2
   citrate [mitochondria] + oxalate [cytosol] ⇌ citrate [cytosol] + oxalate [mitochondria]
   Genes: SLC25A1
   Evidence: PMID 14598172, 16919238, 17173541, 18406340, 8132483

141. MAR06292
   H+ [cytosol] + isocitrate [cytosol] + oxalate [mitochondria] → H+ [mitochondria] + isocitrate [mitochondria] + oxalate [cytosol]
   Genes: SLC25A1
   Evidence: PMID 14598172

142. MAR06297
   isocitrate [mitochondria] + PEP [cytosol] ⇌ isocitrate [cytosol] + PEP [mitochondria]
   Genes: SLC25A1
   Evidence: PMID 14598172

143. MAR06290
   H+ [cytosol] + isocitrate [cytosol] + succinate [mitochondria] → H+ [mitochondria] + isocitrate [mitochondria] + succinate [cytosol]
   Genes: SLC25A1
   Evidence: PMID 14598172

144. Mitochondrial Carrier (Mc) Tcdb:2.A.29.7.2
   isocitrate [mitochondria] + malate [cytosol] ⇌ isocitrate [cytosol] + malate [mitochondria]
   Genes: SLC25A1
   Evidence: PMID 14598172, 16919238, 17173541, 18406340, 8132483

145. MAR06291
   H+ [cytosol] + isocitrate [cytosol] + malate [mitochondria] → H+ [mitochondria] + isocitrate [mitochondria] + malate [cytosol]
   Genes: SLC25A1
   Evidence: PMID 14598172

146. Mitochondrial Carrier (Mc) Tcdb:2.A.29.7.2
   isocitrate [mitochondria] + succinate [cytosol] ⇌ isocitrate [cytosol] + succinate [mitochondria]
   Genes: SLC25A1
   Evidence: PMID 14598172, 16919238, 17173541, 18406340, 8132483

147. MAR06986
   isocitrate [cytosol] ⇌ isocitrate [peroxisome]

148. Mitochondrial Carrier (Mc) Tcdb:2.A.29.7.2
   isocitrate [mitochondria] + oxalate [cytosol] ⇌ isocitrate [cytosol] + oxalate [mitochondria]
   Genes: SLC25A1
   Evidence: PMID 14598172, 16919238, 17173541, 18406340, 8132483

149. Transport of Isocitrate
   isocitrate [extracellular] ⇌ isocitrate [cytosol]

150. MAR04854
   fumarate [cytosol] + succinate [mitochondria] → fumarate [mitochondria] + succinate [cytosol]
   Genes: SLC25A10
   Evidence: PMID 14598172, 17173541, 18406340, 10585886, 4424886, 4441366, 5099217, 8329439 Closed in the default model.

151. MAR04855
   fumarate [cytosol] + malate [mitochondria] ⇌ fumarate [mitochondria] + malate [cytosol]
   Genes: SLC25A11
   Evidence: PMID 14598172, 17173541, 18406340, 10585886, 4424886, 4441366, 5099217, 8329439

152. MAR06521
   fumarate [cytosol] + thiosulfate [mitochondria] ⇌ fumarate [mitochondria] + thiosulfate [cytosol]
   Genes: SLC25A10

153. MAR08742
   fumarate [cytosol] + sulfate [mitochondria] ⇌ fumarate [mitochondria] + sulfate [cytosol]
   Genes: SLC25A10

154. MAR01913
   2 ATP [cytosol] + 2 H2O [cytosol] + sulfate [cytosol] → 2 ADP [cytosol] + 2 H+ [cytosol] + 2 Pi [cytosol] + sulfate [extracellular]
   Evidence: PMID 15297262 Closed in the default model.

155. MAR01914
   HCO3- [cytosol] + sulfate [extracellular] → HCO3- [extracellular] + sulfate [cytosol]
   Genes: SLC26A3 or SLC26A8 or SLC26A1 or SLC26A7 or SLC26A2 or SLC26A9 or SLC26A11
   Evidence: PMID 12759755 Closed in the default model.

156. MAR06223
   GSH [cytosol] + HCO3- [cytosol] + leukotriene F4 [extracellular] ⇌ GSH [extracellular] + HCO3- [extracellular] + leukotriene F4 [cytosol]
   Genes: SLCO2A1
   Evidence: PMID 11076394, 11076396, 14579113

157. MAR06227
   GSH [cytosol] + HCO3- [cytosol] + prostaglandin B2 [extracellular] ⇌ GSH [extracellular] + HCO3- [extracellular] + prostaglandin B2 [cytosol]
   Genes: SLCO2A1
   Evidence: PMID 11076394, 11076396, 14579113

158. Bicarbonate Transport (HCl/ (Hcl/NaHCO3 Exchange)
   chloride [cytosol] + H+ [cytosol] + HCO3- [extracellular] + Na+ [extracellular] ⇌ chloride [extracellular] + H+ [extracellular] + HCO3- [cytosol] + Na+ [cytosol]
   Genes: SLC4A8 or SLC4A10
   Evidence: PMID 14722772

159. MAR04956
   2 chloride [extracellular] + K+ [extracellular] + Na+ [extracellular] → 2 chloride [cytosol] + K+ [cytosol] + Na+ [cytosol]
   Genes: SLC12A2 or SLC12A1
   Evidence: PMID 12739168, 8640224

160. MAR05990
   chloride [cytosol] + K+ [cytosol] → chloride [extracellular] + K+ [extracellular]
   Genes: SLC12A7 or SLC12A4 or SLC12A5 or SLC12A6
   Evidence: PMID 12739168, 8663127 Closed in the default model.

161. MAR05454
   chloride [extracellular] + 2 Na+ [extracellular] + taurine [extracellular] → chloride [cytosol] + 2 Na+ [cytosol] + taurine [cytosol]
   Genes: SLC6A6
   Evidence: PMID 12719981

162. Betaine Transport by Bgt
   betaine [extracellular] + chloride [extracellular] + Na+ [extracellular] ⇌ betaine [cytosol] + chloride [cytosol] + Na+ [cytosol]
   Genes: SLC6A12

163. MAR08890
   betaine [cytosol] ⇌ betaine [mitochondria]

164. 2-Methylbutyrylglycine Transport, Extracellular
   chloride [cytosol] + 3 Na+ [cytosol] + 2-methylbutyrylglycine [cytosol] → chloride [extracellular] + 3 Na+ [extracellular] + 2-methylbutyrylglycine [extracellular]
   Genes: SLC6A5
   Evidence: PMID 16899062, 2345678, 15817498, 12719981 Closed in the default model.

165. MAR05455
   chloride [extracellular] + glycine [extracellular] + 2 Na+ [extracellular] → chloride [cytosol] + glycine [cytosol] + 2 Na+ [cytosol]
   Genes: SLC6A9 or SLC6A14
   Evidence: PMID 12719981 Closed in the default model.

Subsystem: Transport reactions